Pathway: O-Antigen nucleotide sugar biosynthesis - Synechococcus sp. CBW1002
KEGG pathway synz00541
Organism: Synechococcus sp. CBW1002 (Prokaryotes > Bacteria > Cyanobacteriota > Synechococcus)
The steps and any description are KEGG's general ones. This genome's genes are matched to them by orthology.
Only part of this genome's gene assignments is listed here.
Class: Metabolism > Glycan biosynthesis and metabolism

[dTDP-L-Rha biosynthesis, Glc-1P => dTDP-L-Rha (module M00793, complete in this genome)]
Step 1: D-Glucose 1-phosphate => dTDP-glucose. dTTP + D-Glucose 1-phosphate <=> Diphosphate + dTDP-glucose (R02328, EC 2.7.7.24). Catalysed by glucose-1-phosphate thymidylyltransferase: rfbA (H8F24_01095).
Step 2: dTDP-glucose => dTDP-4-oxo-6-deoxy-D-glucose. dTDP-glucose <=> dTDP-4-oxo-6-deoxy-D-glucose + H2O (R06513, EC 4.2.1.46). Catalysed by dTDP-glucose 4,6-dehydratase: rfbB (H8F24_01085).
Step 3: dTDP-4-oxo-6-deoxy-D-glucose <=> dTDP-4-dehydro-beta-L-rhamnose (R06514, EC 5.1.3.13). Catalysed by dTDP-4-dehydrorhamnose 3,5-epimerase: rfbC (H8F24_01080).
Step 4: dTDP-4-dehydro-beta-L-rhamnose => dTDP-L-rhamnose. dTDP-L-rhamnose + NADP+ <=> dTDP-4-dehydro-beta-L-rhamnose + NADPH + H+ (R02777, EC 1.1.1.133). Catalysed by dTDP-4-dehydrorhamnose reductase: rfbD (H8F24_01090).

[CMP-KDO biosynthesis, ribulose-5P => CMP-KDO (module M00063, complete in this genome)]
Step 1: D-Ribulose 5-phosphate <=> D-Arabinose 5-phosphate. Reaction R01530.
Step 2: D-Arabinose 5-phosphate => 3-Deoxy-D-manno-octulosonate 8-phosphate. 3-Deoxy-D-manno-octulosonate 8-phosphate + Orthophosphate <=> Phosphoenolpyruvate + D-Arabinose 5-phosphate + H2O (R03254, EC 2.5.1.55). Catalysed by 2-dehydro-3-deoxyphosphooctonate aldolase (KDO 8-P synthase): kdsA (H8F24_04735).
Step 3: 3-Deoxy-D-manno-octulosonate 8-phosphate => 3-Deoxy-D-manno-octulosonate. 3-Deoxy-D-manno-octulosonate 8-phosphate + H2O <=> 3-Deoxy-D-manno-octulosonate + Orthophosphate (R03350, EC 3.1.3.45). Catalysed by 3-deoxy-D-manno-octulosonate 8-phosphate phosphatase (KDO 8-P phosphatase): H8F24_04750.
Step 4: 3-Deoxy-D-manno-octulosonate => CMP-3-deoxy-D-manno-octulosonate. CTP + 3-Deoxy-D-manno-octulosonate <=> Diphosphate + CMP-3-deoxy-D-manno-octulosonate (R03351, EC 2.7.7.38). Catalysed by 3-deoxy-manno-octulosonate cytidylyltransferase (CMP-KDO synthetase): kdsB (H8F24_04745).

[ADP-LDmanHep biosynthesis, sedoheptulose-7P => ADP-LDmanHep (module M00064, partly present)]
Step 1: Sedoheptulose 7-phosphate => D-glycero-beta-D-manno-Heptose 7-phosphate. Reaction R05645.
Step 2: D-glycero-beta-D-manno-Heptose 7-phosphate => D-glycero-beta-D-manno-Heptose 1,7-bisphosphate. ATP + D-glycero-beta-D-manno-Heptose 7-phosphate <=> ADP + D-glycero-beta-D-manno-Heptose 1,7-bisphosphate (R05646, EC 2.7.1.167). Catalysed by D-beta-D-heptose 7-phosphate kinase / D-beta-D-heptose 1-phosphate adenosyltransferase: rfaE2 (H8F24_13765).
Step 3: D-glycero-beta-D-manno-Heptose 1,7-bisphosphate => D-glycero-beta-D-manno-Heptose 1-phosphate. Reaction R05647.
Step 4: D-glycero-beta-D-manno-Heptose 1-phosphate => ADP-D-glycero-beta-D-manno-heptose. ATP + D-glycero-beta-D-manno-Heptose 1-phosphate <=> Diphosphate + ADP-D-glycero-beta-D-manno-heptose (R05644, EC 2.7.7.70). Catalysed by D-beta-D-heptose 7-phosphate kinase / D-beta-D-heptose 1-phosphate adenosyltransferase: rfaE2.
Step 5: ADP-D-glycero-beta-D-manno-heptose <=> ADP-L-glycero-beta-D-manno-heptose (R05176, EC 5.1.3.20). Catalysed by ADP-L-glycero-D-manno-heptose 6-epimerase: rfaD (H8F24_13770).

[Further reactions]
* GDP-mannose => GDP-4-dehydro-6-deoxy-D-mannose. GDP-mannose <=> GDP-4-dehydro-6-deoxy-D-mannose + H2O (R00888, EC 4.2.1.47). Catalysed by GDPmannose 4,6-dehydratase: gmd (H8F24_13940).
* UDP-N-acetyl-alpha-D-glucosamine <=> UDP-N-acetyl-D-mannosamine (R00420, EC 5.1.3.14). Catalysed by UDP-N-acetylglucosamine 2-epimerase (non-hydrolysing): wecB (H8F24_11050).
* N-Acetyl-alpha-D-glucosamine 1-phosphate => UDP-N-acetyl-alpha-D-glucosamine. UTP + N-Acetyl-alpha-D-glucosamine 1-phosphate <=> Diphosphate + UDP-N-acetyl-alpha-D-glucosamine (R00416, EC 2.7.7.23). Catalysed by bifunctional UDP-N-acetylglucosamine pyrophosphorylase / glucosamine-1-phosphate N-acetyltransferase: glmU (H8F24_15105).

[Modules complete in this genome]
* CMP-KDO biosynthesis, ribulose-5P => CMP-KDO (M00063)
* dTDP-L-Rha biosynthesis, Glc-1P => dTDP-L-Rha (M00793)
